initial_model (xw685813-arch/ecixeh674): Starch and sucrose metabolism
Organism: an organism or community that the file does not name
8 reactions and 9 genes.
The model file names no subsystems; reactions are grouped by the subsystem or pathway that their identifiers have in BiGG, VMH, KEGG or MetaCyc, so a group may be only a fragment of its pathway.

1. maltose glucohydrolase (rxn00022_c0), EC 3.2.1.20
   H2O + Maltose → 2 D-Glucose  (cytosol)
   Genes: Y3.CDS.930

2. Amylomaltase (maltotetraose) (rxn08127_c0), EC 2.4.1.8, 2.4.1.25, 4.2.1.131, 3.2.1.20
   Maltose + Maltotetraose ⇌ D-Glucose + Maltopentaose  (cytosol)
   Genes: Y3.CDS.3086

3. Maltose:phosphate 1-beta-D-glucosyltransferase (rxn01132_c0), EC 2.4.1.8
   Phosphate + Maltose ⇌ D-Glucose + beta-D-Glucose 1-phosphate  (cytosol)
   Genes: Y3.CDS.3085 and Y3.CDS.2402

4. Amylomaltase (maltopentaose) (rxn08128_c0), EC 2.4.1.8, 2.4.1.25, 4.2.1.131, 3.2.1.20
   Maltose + Maltopentaose ⇌ D-Glucose + Maltohexaose  (cytosol)
   Genes: Y3.CDS.3086

5. Amylomaltase (maltotriose) (rxn08126_c0), EC 2.4.1.8, 2.4.1.25, 4.2.1.131, 3.2.1.20
   Maltose + Amylotriose ⇌ D-Glucose + Maltotetraose  (cytosol)
   Genes: Y3.CDS.3086

6. cellobiose glucohydrolase (rxn00222_c0), EC 3.2.1.21, 3.2.1.74
   H2O + CELB → 2 D-Glucose  (cytosol)
   Genes: Y3.CDS.1765 and Y3.CDS.1119

7. sucrose:phosphate alpha-D-glucosyltransferase (rxn00577_c0), EC 2.4.1.7
   Phosphate + Sucrose ⇌ D-Fructose + Glucose-1-phosphate  (cytosol)
   Genes: Y3.CDS.2165

8. ATP:alpha-D-glucose-1-phosphate adenylyltransferase (rxn00695_c0), EC 2.7.7.27
   ATP + Glucose-1-phosphate → PPi + ADPglucose  (cytosol)
   Genes: Y3.CDS.2399 and Y3.CDS.2398